# Metabolic pathways - Paenibacillus mucilaginosus 3016 (part 4 of 9)
KEGG pathway pmq01100
Organism: Paenibacillus mucilaginosus 3016 (Prokaryotes > Bacteria > Bacilli > Paenibacillus)
Projected from a reference pathway through KEGG orthologs, so not all of it need apply to this organism.

De novo purine biosynthesis, PRPP + glutamine => IMP (module M00048, partly present):
Step 7: 5-Carboxyamino-1-(5-phospho-D-ribosyl)imidazole <=> 1-(5-Phospho-D-ribosyl)-5-amino-4-imidazolecarboxylate (R07405, EC 5.4.99.18). Catalysed by 5-(carboxyamino)imidazole ribonucleotide mutase: PM3016_6890.
Step 8: 1-(5-Phospho-D-ribosyl)-5-amino-4-imidazolecarboxylate <=> 1-(5'-Phosphoribosyl)-5-amino-4-(N-succinocarboxamide)-imidazole. Reaction R04591. No gene is listed for this step.
Step 9: 1-(5'-Phosphoribosyl)-5-amino-4-(N-succinocarboxamide)-imidazole <=> 1-(5'-Phosphoribosyl)-5-amino-4-imidazolecarboxamide. 1-(5'-Phosphoribosyl)-5-amino-4-(N-succinocarboxamide)-imidazole <=> Fumarate + 1-(5'-Phosphoribosyl)-5-amino-4-imidazolecarboxamide (R04559, EC 4.3.2.2). Catalysed by adenylosuccinate lyase: PM3016_6887.
Step 10: 1-(5'-Phosphoribosyl)-5-amino-4-imidazolecarboxamide <=> 1-(5'-Phosphoribosyl)-5-formamido-4-imidazolecarboxamide. 10-Formyltetrahydrofolate + 1-(5'-Phosphoribosyl)-5-amino-4-imidazolecarboxamide <=> Tetrahydrofolate + 1-(5'-Phosphoribosyl)-5-formamido-4-imidazolecarboxamide (R04560, EC 2.1.2.3). Catalysed by phosphoribosylaminoimidazolecarboxamide formyltransferase / IMP cyclohydrolase: PM3016_6879.
Step 11: 1-(5'-Phosphoribosyl)-5-formamido-4-imidazolecarboxamide <=> IMP. IMP + H2O <=> 1-(5'-Phosphoribosyl)-5-formamido-4-imidazolecarboxamide (R01127, EC 3.5.4.10). Catalysed by phosphoribosylaminoimidazolecarboxamide formyltransferase / IMP cyclohydrolase: PM3016_6879; IMP cyclohydrolase: PM3016_6878.

Lysine biosynthesis, acetyl-DAP pathway, aspartate => lysine (module M00525, partly present):
Step 1: L-Aspartate <=> 4-Phospho-L-aspartate. Reaction R00480 (PM3016_2900, PM3016_5098), as in step 1 of module M00017.
Step 2: 4-Phospho-L-aspartate <=> L-Aspartate 4-semialdehyde. Reaction R02291 (PM3016_5099), as in step 2 of module M00017.
Step 3: L-Aspartate 4-semialdehyde <=> (2S,4S)-4-Hydroxy-2,3,4,5-tetrahydrodipicolinate. Reaction R10147 (PM3016_4110, PM3016_4165, PM3016_4269, PM3016_5097), as in step 3 of module M00527.
Step 4: (2S,4S)-4-Hydroxy-2,3,4,5-tetrahydrodipicolinate <=> 2,3,4,5-Tetrahydrodipicolinate. Reaction R04198 (PM3016_3057), as in step 4 of module M00527. Alternatively: Reaction R04199 (PM3016_3057), as in step 4 of module M00527.
Step 5: 2,3,4,5-Tetrahydrodipicolinate <=> N-Acetyl-L-2-amino-6-oxopimelate. 2,3,4,5-Tetrahydrodipicolinate + Acetyl-CoA + H2O <=> N-Acetyl-L-2-amino-6-oxopimelate + CoA (R04364, EC 2.3.1.89). Catalysed by tetrahydrodipicolinate N-acetyltransferase: PM3016_5483.
Step 6: N-Acetyl-L-2-amino-6-oxopimelate <=> N6-Acetyl-LL-2,6-diaminoheptanedioate. Reaction R04467. No gene is listed for this step.
Step 7: N6-Acetyl-LL-2,6-diaminoheptanedioate <=> LL-2,6-Diaminoheptanedioate. N6-Acetyl-LL-2,6-diaminoheptanedioate + H2O <=> Acetate + LL-2,6-Diaminoheptanedioate (R02733, EC 3.5.1.47). Catalysed by N-acetyldiaminopimelate deacetylase: PM3016_5484.
Step 8: LL-2,6-Diaminoheptanedioate <=> meso-2,6-Diaminoheptanedioate. Reaction R02735 (PM3016_5254), as in step 6 of module M00527.
Step 9: meso-2,6-Diaminoheptanedioate <=> L-Lysine. Reaction R00451 (PM3016_2964, PM3016_4481), as in step 7 of module M00527.

Lysine biosynthesis, succinyl-DAP pathway, aspartate => lysine (module M00016, partly present):
Step 1: L-Aspartate <=> 4-Phospho-L-aspartate. Reaction R00480 (PM3016_2900, PM3016_5098), as in step 1 of module M00017.
Step 2: 4-Phospho-L-aspartate <=> L-Aspartate 4-semialdehyde. Reaction R02291 (PM3016_5099), as in step 2 of module M00017.
Step 3: L-Aspartate 4-semialdehyde <=> (2S,4S)-4-Hydroxy-2,3,4,5-tetrahydrodipicolinate. Reaction R10147 (PM3016_4110, PM3016_4165, PM3016_4269, PM3016_5097), as in step 3 of module M00527.
Step 4: (2S,4S)-4-Hydroxy-2,3,4,5-tetrahydrodipicolinate <=> 2,3,4,5-Tetrahydrodipicolinate. Reaction R04198 (PM3016_3057), as in step 4 of module M00527. Alternatively: Reaction R04199 (PM3016_3057), as in step 4 of module M00527.
Step 5: 2,3,4,5-Tetrahydrodipicolinate <=> N-Succinyl-2-L-amino-6-oxoheptanedioate. Reaction R04365. No gene is listed for this step.
Step 6: N-Succinyl-2-L-amino-6-oxoheptanedioate <=> N-Succinyl-LL-2,6-diaminoheptanedioate. N-Succinyl-LL-2,6-diaminoheptanedioate + 2-Oxoglutarate <=> N-Succinyl-2-L-amino-6-oxoheptanedioate + L-Glutamate (R04475, EC 2.6.1.17). Catalysed by acetylornithine/N-succinyldiaminopimelate aminotransferase: PM3016_120.
Step 7: N-Succinyl-LL-2,6-diaminoheptanedioate <=> LL-2,6-Diaminoheptanedioate. N-Succinyl-LL-2,6-diaminoheptanedioate + H2O <=> Succinate + LL-2,6-Diaminoheptanedioate (R02734, EC 3.5.1.18). Catalysed by succinyl-diaminopimelate desuccinylase: PM3016_3745.
Step 8: LL-2,6-Diaminoheptanedioate <=> meso-2,6-Diaminoheptanedioate. Reaction R02735 (PM3016_5254), as in step 6 of module M00527.
Step 9: meso-2,6-Diaminoheptanedioate <=> L-Lysine. Reaction R00451 (PM3016_2964, PM3016_4481), as in step 7 of module M00527.

Reductive citrate cycle (Arnon-Buchanan cycle) (module M00173, partly present):
Step 1: Acetyl-CoA <=> Pyruvate. Reaction R01196 (PM3016_3471, PM3016_3470, PM3016_5072, PM3016_5071), as in the alternative to steps 1-3 of module M00307.
Step 2: Pyruvate <=> Phosphoenolpyruvate. ATP + Pyruvate + Orthophosphate <=> AMP + Phosphoenolpyruvate + Diphosphate (R00206, EC 2.7.9.1). Catalysed by pyruvate, orthophosphate dikinase: PM3016_1649.
Step 3: Phosphoenolpyruvate <=> Oxaloacetate. Orthophosphate + Oxaloacetate <=> H2O + Phosphoenolpyruvate + CO2 (R00345, EC 4.1.1.31). Catalysed by phosphoenolpyruvate carboxylase: PM3016_7022.
Step 4: Oxaloacetate <=> (S)-Malate. Reaction R00342 (PM3016_1603), as in step 7 of module M00011.
Step 5: (S)-Malate <=> Fumarate. Reaction R01082 (PM3016_1607, PM3016_3269), as in step 6 of module M00011.
Step 6: Fumarate <=> Succinate. Reaction R02164 (PM3016_1153, PM3016_1154, PM3016_1152), as in step 5 of module M00011.
Step 7: Succinate <=> Succinyl-CoA. Reaction R00405 (PM3016_5172, PM3016_5173), as in step 4 of module M00011.
Step 8: Succinyl-CoA <=> 2-Oxoglutarate. Reaction R01197 (PM3016_5072, PM3016_5071), as in the alternative to steps 1-2 of module M00011.
Step 9: 2-Oxoglutarate <=> Isocitrate. Reaction R00267 (PM3016_1601), as in step 3 of module M00009.
Step 10: Isocitrate <=> cis-Aconitate. Reaction R01900. No gene is listed for this step.
Step 11: cis-Aconitate <=> Citrate. Reaction R01325. No gene is listed for this step.
Step 12: Citrate <=> (3S)-Citryl-CoA. Reaction R01322. No gene is listed for this step.
Step 13: (3S)-Citryl-CoA <=> Oxaloacetate + Acetyl-CoA. Reaction R00354. No gene is listed for this step.

C5 isoprenoid biosynthesis, non-mevalonate pathway (module M00096, partly present):
Step 1: D-Glyceraldehyde 3-phosphate + Pyruvate <=> 1-Deoxy-D-xylulose 5-phosphate. Reaction R05636. No gene is listed for this step.
Step 2: 1-Deoxy-D-xylulose 5-phosphate <=> 2-C-Methyl-D-erythritol 4-phosphate. 2-C-Methyl-D-erythritol 4-phosphate + NADP+ <=> 1-Deoxy-D-xylulose 5-phosphate + NADPH + H+ (R05688, EC 1.1.1.267). Catalysed by 1-deoxy-D-xylulose-5-phosphate reductoisomerase: PM3016_5121.
Step 3: 2-C-Methyl-D-erythritol 4-phosphate <=> 4-(Cytidine 5'-diphospho)-2-C-methyl-D-erythritol. 2-C-Methyl-D-erythritol 4-phosphate + CTP <=> 4-(Cytidine 5'-diphospho)-2-C-methyl-D-erythritol + Diphosphate (R05633, EC 2.7.7.60). Catalysed by 2-C-methyl-D-erythritol 4-phosphate cytidylyltransferase: PM3016_7094.
Step 4: 4-(Cytidine 5'-diphospho)-2-C-methyl-D-erythritol <=> 2-Phospho-4-(cytidine 5'-diphospho)-2-C-methyl-D-erythritol. 4-(Cytidine 5'-diphospho)-2-C-methyl-D-erythritol + ATP <=> 2-Phospho-4-(cytidine 5'-diphospho)-2-C-methyl-D-erythritol + ADP (R05634, EC 2.7.1.148). Catalysed by 4-diphosphocytidyl-2-C-methyl-D-erythritol kinase: PM3016_7147.
Step 5: 2-Phospho-4-(cytidine 5'-diphospho)-2-C-methyl-D-erythritol <=> 2-C-Methyl-D-erythritol 2,4-cyclodiphosphate. 2-Phospho-4-(cytidine 5'-diphospho)-2-C-methyl-D-erythritol <=> 2-C-Methyl-D-erythritol 2,4-cyclodiphosphate + CMP (R05637, EC 4.6.1.12). Catalysed by 2-C-methyl-D-erythritol 2,4-cyclodiphosphate synthase: PM3016_7093.
Step 6: 2-C-Methyl-D-erythritol 2,4-cyclodiphosphate <=> 1-Hydroxy-2-methyl-2-butenyl 4-diphosphate. 2-C-Methyl-D-erythritol 2,4-cyclodiphosphate + 2 Reduced ferredoxin <=> 1-Hydroxy-2-methyl-2-butenyl 4-diphosphate + H2O + 2 Oxidized ferredoxin (R08689, EC 1.17.7.1). Catalysed by (E)-4-hydroxy-3-methylbut-2-enyl-diphosphate synthase: PM3016_6093. Alternatively: 1-Hydroxy-2-methyl-2-butenyl 4-diphosphate + H2O + Oxidized flavodoxin <=> 2-C-Methyl-D-erythritol 2,4-cyclodiphosphate + Reduced flavodoxin (R10859, EC 1.17.7.3). Catalysed by (E)-4-hydroxy-3-methylbut-2-enyl-diphosphate synthase: PM3016_6093.
Step 7: 1-Hydroxy-2-methyl-2-butenyl 4-diphosphate <=> Isopentenyl diphosphate. 1-Hydroxy-2-methyl-2-butenyl 4-diphosphate + 2 Reduced ferredoxin + 2 H+ <=> Isopentenyl diphosphate + 2 Oxidized ferredoxin + H2O (R05884, EC 1.17.7.4). Catalysed by 4-hydroxy-3-methylbut-2-en-1-yl diphosphate reductase: PM3016_6372.
Step 8: Isopentenyl diphosphate <=> Dimethylallyl diphosphate (R01123, EC 5.3.3.2). Catalysed by isopentenyl-diphosphate Delta-isomerase: PM3016_3005.

Cobalamin biosynthesis, cobyrinate a,c-diamide => cobalamin (module M00122, partly present):
Step 1: Cob(II)yrinate a,c diamide <=> Adenosyl cobyrinate a,c diamide. 2 ATP + 2 Cob(II)yrinate a,c diamide + [Reduced NADPH---hemoprotein reductase] <=> 2 Triphosphate + 2 Adenosyl cobyrinate a,c diamide + [Oxidized NADPH---hemoprotein reductase] (R12184, EC 2.5.1.17). Catalysed by cob(I)alamin adenosyltransferase: PM3016_6407.
Step 2: Adenosyl cobyrinate a,c diamide <=> Adenosyl cobyrinate hexaamide. Reaction R05225. No gene is listed for this step.
Step 3: Adenosyl cobyrinate hexaamide <=> Adenosyl cobinamide. ATP + Adenosyl cobyrinate hexaamide + (R)-1-Aminopropan-2-ol <=> ADP + Orthophosphate + Adenosyl cobinamide (R07302, EC 6.3.1.10). Catalysed by adenosylcobinamide-phosphate synthase: PM3016_6409.
Step 4: Adenosyl cobinamide <=> Adenosyl cobinamide phosphate. Adenosyl cobinamide + ATP <=> Adenosyl cobinamide phosphate + ADP (R05221, EC 2.7.1.156). Catalysed by adenosylcobinamide kinase / adenosylcobinamide-phosphate guanylyltransferase: PM3016_6410. Alternatively: Adenosyl cobinamide + GTP <=> Adenosyl cobinamide phosphate + GDP (R06558, EC 2.7.1.156). Catalysed by adenosylcobinamide kinase / adenosylcobinamide-phosphate guanylyltransferase: PM3016_6410.
  Alternative to steps 3-4: Adenosyl cobyrinate hexaamide <=> Adenosyl cobinamide phosphate. Adenosyl cobyrinate hexaamide + D-1-Aminopropan-2-ol O-phosphate + ATP <=> Adenosyl cobinamide phosphate + ADP + Orthophosphate (R06529, EC 6.3.1.10). Catalysed by adenosylcobinamide-phosphate synthase: PM3016_6409.
Step 5: Adenosyl cobinamide phosphate <=> Adenosine-GDP-cobinamide. Adenosyl cobinamide phosphate + GTP <=> Adenosine-GDP-cobinamide + Diphosphate (R05222, EC 2.7.7.62). Catalysed by adenosylcobinamide kinase / adenosylcobinamide-phosphate guanylyltransferase: PM3016_6410.
Step 6: New starting compound: Dimethylbenzimidazole <=> N1-(5-Phospho-alpha-D-ribosyl)-5,6-dimethylbenzimidazole. Nicotinate D-ribonucleotide + Dimethylbenzimidazole <=> Nicotinate + N1-(5-Phospho-alpha-D-ribosyl)-5,6-dimethylbenzimidazole + H+ (R04148, EC 2.4.2.21). Catalysed by nicotinate-nucleotide--dimethylbenzimidazole phosphoribosyltransferase: PM3016_6411.
Step 7: N1-(5-Phospho-alpha-D-ribosyl)-5,6-dimethylbenzimidazole <=> alpha-Ribazole. Reaction R04594. No gene is listed for this step.
Step 8: Adenosine-GDP-cobinamide + alpha-Ribazole <=> Cobamide coenzyme. Reaction R05223. No gene is listed for this step.

Cobalamin biosynthesis, aerobic, uroporphyrinogen III => precorrin 2 => cobyrinate a,c-diamide (module M00925, partly present):
Step 1: Uroporphyrinogen III <=> Precorrin 2. Reaction R03194 (PM3016_6080), as in step 1 of module M00924.
Step 2: Precorrin 2 <=> Precorrin 3A. S-Adenosyl-L-methionine + Precorrin 2 <=> S-Adenosyl-L-homocysteine + Precorrin 3A + H+ (R03948, EC 2.1.1.130). Catalysed by precorrin-2/cobalt-factor-2 C20-methyltransferase: PM3016_6445.
Step 3: Precorrin 3A <=> Precorrin 3B. Reaction R05217. No gene is listed for this step.
Step 4: Precorrin 3B <=> Precorrin 4. Reaction R05180. No gene is listed for this step.
Step 5: Precorrin 4 <=> Precorrin 5. S-Adenosyl-L-methionine + Precorrin 4 <=> S-Adenosyl-L-homocysteine + Precorrin 5 (R05181, EC 2.1.1.133). Catalysed by precorrin-4/cobalt-precorrin-4 C11-methyltransferase: PM3016_6444.
Step 6: Precorrin 5 <=> Precorrin 6X. Reaction R05219. No gene is listed for this step.
Step 7: Precorrin 6X <=> Precorrin 6Y. Precorrin 6Y + NADP+ <=> Precorrin 6X + NADPH + H+ (R05150, EC 1.3.1.54). Catalysed by precorrin-6A/cobalt-precorrin-6A reductase: PM3016_6449.
Step 8: Precorrin 6Y <=> Precorrin 8X. 2 S-Adenosyl-L-methionine + Precorrin 6Y <=> 2 S-Adenosyl-L-homocysteine + Precorrin 8X + CO2 (R05149, EC 2.1.1.132). Catalysed by precorrin-6B C5,15-methyltransferase / cobalt-precorrin-6B C5,C15-methyltransferase: PM3016_6446.
Step 9: Precorrin 8X <=> Hydrogenobyrinate (R05177, EC 5.4.99.61). Catalysed by precorrin-8X/cobalt-precorrin-8 methylmutase: PM3016_6448.
Step 10: Hydrogenobyrinate <=> Hydrogenobyrinate a,c diamide. Hydrogenobyrinate + 2 L-Glutamine + 2 ATP + 2 H2O <=> Hydrogenobyrinate a,c diamide + 2 Orthophosphate + 2 L-Glutamate + 2 ADP (R05224, EC 6.3.5.9). Catalysed by cobyrinic acid a,c-diamide synthase: PM3016_6442.
Step 11: Hydrogenobyrinate a,c diamide <=> Cob(II)yrinate a,c diamide. Reaction R05227. No gene is listed for this step.

Thiamine biosynthesis, prokaryotes, AIR (+ DXP/glycine) => TMP/TPP (module M00895, partly present):
Step 1: Sulfur-carrier protein <=> Adenylyl-[sulfur-carrier protein]. Reaction R07459. No gene is listed for this step.
Step 2: Adenylyl-[sulfur-carrier protein] <=> Thiocarboxy-[sulfur-carrier protein]. [Enzyme]-S-sulfanylcysteine + Adenylyl-[sulfur-carrier protein] + Reduced acceptor <=> AMP + Thiocarboxy-[sulfur-carrier protein] + [Enzyme]-cysteine + Acceptor (R07461, EC 2.8.1.4). Catalysed by tRNA uracil 4-sulfurtransferase: PM3016_5543.
Step 3: New starting compound: Glycine <=> Iminoglycine. Glycine + Oxygen <=> Iminoglycine + Hydrogen peroxide (R07463, EC 1.4.3.19). Catalysed by glycine oxidase: PM3016_1821.
Step 4: 1-Deoxy-D-xylulose 5-phosphate + Iminoglycine + Thiocarboxy-[sulfur-carrier protein] <=> 2-[(2R,5Z)-2-Carboxy-4-methylthiazol-5(2H)-ylidene]ethyl phosphate. 1-Deoxy-D-xylulose 5-phosphate + Iminoglycine + Thiocarboxy-[sulfur-carrier protein] <=> 2-[(2R,5Z)-2-Carboxy-4-methylthiazol-5(2H)-ylidene]ethyl phosphate + Sulfur-carrier protein + 2 H2O (R10247, EC 2.8.1.10). Catalysed by thiazole synthase: PM3016_926.
Step 5: 2-[(2R,5Z)-2-Carboxy-4-methylthiazol-5(2H)-ylidene]ethyl phosphate <=> 2-(2-Carboxy-4-methylthiazol-5-yl)ethyl phosphate. Reaction R09977. No gene is listed for this step.
Step 6: New starting compound: Aminoimidazole ribotide <=> 4-Amino-2-methyl-5-(phosphooxymethyl)pyrimidine. Aminoimidazole ribotide + S-Adenosyl-L-methionine <=> 4-Amino-2-methyl-5-(phosphooxymethyl)pyrimidine + 5'-Deoxyadenosine + L-Methionine + Formate + CO (R03472, EC 4.1.99.17). Catalysed by phosphomethylpyrimidine synthase: PM3016_411.
Step 7: 4-Amino-2-methyl-5-(phosphooxymethyl)pyrimidine <=> 4-Amino-5-hydroxymethyl-2-methylpyrimidine diphosphate. Reaction R04509 (PM3016_1824), as in step 3 of module M00899.
Step 8: 4-Amino-5-hydroxymethyl-2-methylpyrimidine diphosphate + 2-(2-Carboxy-4-methylthiazol-5-yl)ethyl phosphate <=> Thiamin monophosphate. 4-Amino-5-hydroxymethyl-2-methylpyrimidine diphosphate + 2-(2-Carboxy-4-methylthiazol-5-yl)ethyl phosphate <=> Thiamin monophosphate + Diphosphate + CO2 (R10712, EC 2.5.1.3). Catalysed by thiamine-phosphate pyrophosphorylase: PM3016_5303.
Step 9: Thiamin monophosphate <=> Thiamin diphosphate. ATP + Thiamin monophosphate <=> ADP + Thiamin diphosphate (R00617, EC 2.7.4.16). Catalysed by thiamine-monophosphate kinase: PM3016_6904.

Formaldehyde assimilation, serine pathway (module M00346, partly present):
Step 1: Glycine <=> L-Serine. 5,10-Methylenetetrahydrofolate + Glycine + H2O <=> Tetrahydrofolate + L-Serine (R00945, EC 2.1.2.1). Catalysed by glycine hydroxymethyltransferase: PM3016_41.
Step 2: L-Serine <=> Hydroxypyruvate. Reaction R00588. No gene is listed for this step.
Step 3: Hydroxypyruvate <=> D-Glycerate. D-Glycerate + NAD+ <=> Hydroxypyruvate + NADH + H+ (R01388, EC 1.1.1.29, 1.1.1.81). Catalysed by glycerate dehydrogenase: PM3016_2107, PM3016_518; glyoxylate/hydroxypyruvate/2-ketogluconate reductase: PM3016_3252.
Step 4: D-Glycerate <=> 2-Phospho-D-glycerate. D-Glycerate + ATP <=> 2-Phospho-D-glycerate + ADP (R08572, EC 2.7.1.165). Catalysed by glycerate 2-kinase: PM3016_2108, PM3016_4297.
Step 5: 2-Phospho-D-glycerate <=> Phosphoenolpyruvate. Reaction R00658 (PM3016_201), as in step 9 of module M00001.
Step 6: Phosphoenolpyruvate <=> Oxaloacetate. Reaction R00345 (PM3016_7022), as in step 3 of module M00173.
Step 7: Oxaloacetate <=> (S)-Malate. Reaction R00342 (PM3016_1603), as in step 7 of module M00011.
Step 8: (S)-Malate <=> L-Malyl-CoA. Reaction R01256. No gene is listed for this step.
Step 9: L-Malyl-CoA <=> Glyoxylate. Reaction R00473. No gene is listed for this step.
Step 10: Glyoxylate <=> Glycine. Reaction R00588. No gene is listed for this step.

Pyrimidine degradation, uracil => beta-alanine, thymine => 3-aminoisobutanoate (module M00046, partly present):
Step 1: Uracil <=> 5,6-Dihydrouracil. 5,6-Dihydrouracil + NAD+ <=> Uracil + NADH + H+ (R00977, EC 1.3.1.1). Catalysed by dihydropyrimidine dehydrogenase (NAD+) subunit PreA: PM3016_2732.
Step 2: 5,6-Dihydrouracil <=> 3-Ureidopropionate. 5,6-Dihydrouracil + H2O <=> 3-Ureidopropionate (R02269, EC 3.5.2.2). Catalysed by dihydropyrimidinase: PM3016_2733.
Step 3: 3-Ureidopropionate <=> beta-Alanine. 3-Ureidopropionate + H2O <=> beta-Alanine + CO2 + Ammonia (R00905, EC 3.5.1.6). Catalysed by beta-ureidopropionase: PM3016_2729; beta-ureidopropionase / N-carbamoyl-L-amino-acid hydrolase: PM3016_1756, PM3016_2728.
Step 4: New starting compound: Thymine <=> (R)-5,6-Dihydrothymine. (R)-5,6-Dihydrothymine + NAD+ <=> Thymine + NADH + H+ (R11026, EC 1.3.1.1). Catalysed by dihydropyrimidine dehydrogenase (NAD+) subunit PreA: PM3016_2732.
Step 5: (R)-5,6-Dihydrothymine <=> (R)-3-Ureidoisobutyrate. (R)-5,6-Dihydrothymine + H2O <=> (R)-3-Ureidoisobutyrate (R03055, EC 3.5.2.2). Catalysed by dihydropyrimidinase: PM3016_2733.
Step 6: (R)-3-Ureidoisobutyrate <=> (R)-3-Amino-2-methylpropanoate. (R)-3-Ureidoisobutyrate + H2O <=> (R)-3-Amino-2-methylpropanoate + CO2 + Ammonia (R04666, EC 3.5.1.6). Catalysed by beta-ureidopropionase: PM3016_2729; beta-ureidopropionase / N-carbamoyl-L-amino-acid hydrolase: PM3016_1756, PM3016_2728.

De novo pyrimidine biosynthesis, glutamine (+ PRPP) => UMP (module M00051, partly present):
Step 1: L-Glutamine <=> Carbamoyl phosphate. 2 ATP + L-Glutamine + HCO3- + H2O <=> 2 ADP + Orthophosphate + L-Glutamate + Carbamoyl phosphate (R00575, EC 6.3.5.5). Catalysed by carbamoyl-phosphate synthase large subunit: PM3016_5406; carbamoyl-phosphate synthase small subunit: PM3016_5407.
Step 2: Carbamoyl phosphate <=> N-Carbamoyl-L-aspartate. Carbamoyl phosphate + L-Aspartate <=> Orthophosphate + N-Carbamoyl-L-aspartate (R01397, EC 2.1.3.2). Catalysed by aspartate carbamoyltransferase catalytic subunit: PM3016_5409.
Step 3: N-Carbamoyl-L-aspartate <=> (S)-Dihydroorotate. (S)-Dihydroorotate + H2O <=> N-Carbamoyl-L-aspartate (R01993, EC 3.5.2.3). Catalysed by dihydroorotase: PM3016_5408.
Step 4: (S)-Dihydroorotate <=> Orotate. (S)-Dihydroorotate + Quinone <=> Orotate + Hydroquinone (R01868, EC 1.3.5.2). Catalysed by dihydroorotate dehydrogenase: PM3016_1941, PM3016_6591.
Step 5: Orotate + 5-Phospho-alpha-D-ribose 1-diphosphate <=> Orotidine 5'-phosphate. Orotidine 5'-phosphate + Diphosphate <=> Orotate + 5-Phospho-alpha-D-ribose 1-diphosphate (R01870, EC 2.4.2.10). Catalysed by orotate phosphoribosyltransferase: PM3016_5404.
Step 6: Orotidine 5'-phosphate <=> UMP. Orotidine 5'-phosphate <=> UMP + CO2 (R00965, EC 4.1.1.23). Catalysed by orotidine-5'-phosphate decarboxylase: PM3016_5405.

Lycopene biosynthesis, geranylgeranyl-PP => lycopene (module M00097, partly present):
Step 1: Geranylgeranyl diphosphate <=> Prephytoene diphosphate. Reaction R02065. No gene is listed for this step.
Step 2: Prephytoene diphosphate <=> 15-cis-Phytoene. Reaction R04218. No gene is listed for this step.
Step 3: 15-cis-Phytoene <=> 15,9'-dicis-Phytofluene. 15-cis-Phytoene + Plastoquinone <=> 15,9'-dicis-Phytofluene + Plastoquinol (R09653, EC 1.3.5.5). Catalysed by 15-cis-phytoene desaturase: PM3016_6970.
Step 4: 15,9'-dicis-Phytofluene <=> 9,15,9'-tricis-zeta-Carotene. 15,9'-dicis-Phytofluene + Plastoquinone <=> 9,15,9'-tricis-zeta-Carotene + Plastoquinol (R09654, EC 1.3.5.5). Catalysed by 15-cis-phytoene desaturase: PM3016_6970.
Step 5: 9,15,9'-tricis-zeta-Carotene <=> 9,9'-dicis-zeta-Carotene. Reaction R09655. No gene is listed for this step.
Step 6: 9,9'-dicis-zeta-Carotene <=> 7,9,9'-tricis-Neurosporene. Reaction R09656. No gene is listed for this step.
Step 7: 7,9,9'-tricis-Neurosporene <=> 7,9,7',9'-tetracis-Lycopene. Reaction R09658. No gene is listed for this step.
Step 8: 7,9,7',9'-tetracis-Lycopene <=> Lycopene. Reaction R07512. No gene is listed for this step.
Step 9: From the product of step 2: 15-cis-Phytoene <=> all-trans-Phytofluene. 15-cis-Phytoene + Acceptor <=> all-trans-Phytofluene + Reduced acceptor (R09692, EC 1.3.99.28, 1.3.99.29, 1.3.99.31). Catalysed by phytoene desaturase: PM3016_3177.
Step 10: all-trans-Phytofluene <=> all-trans-zeta-Carotene. all-trans-Phytofluene + Acceptor <=> all-trans-zeta-Carotene + Reduced acceptor (R04787, EC 1.3.5.5, 1.3.99.28, 1.3.99.29, 1.3.99.31). Catalysed by 15-cis-phytoene desaturase: PM3016_6970; phytoene desaturase: PM3016_3177.
Step 11: all-trans-zeta-Carotene <=> all-trans-Neurosporene. all-trans-zeta-Carotene + Reduced acceptor + Oxygen <=> all-trans-Neurosporene + 2 H2O + Acceptor (R04798, EC 1.3.99.26, 1.3.99.28, 1.3.99.31). Catalysed by phytoene desaturase: PM3016_3177.
Step 12: all-trans-Neurosporene <=> Lycopene. all-trans-Neurosporene + Reduced acceptor + Oxygen <=> Lycopene + Acceptor + 2 H2O (R04800, EC 1.3.99.26, 1.3.99.31). Catalysed by phytoene desaturase: PM3016_3177.

Adenine ribonucleotide degradation, AMP => Urate (module M00958, partly present):
Step 1: AMP <=> IMP. Reaction R00181. No gene is listed for this step.
Step 2: IMP <=> Inosine. IMP + H2O <=> Inosine + Orthophosphate (R01126, EC 3.1.3.5). Catalysed by 2',3'-cyclic-nucleotide 2'-phosphodiesterase / 3'-nucleotidase / 5'-nucleotidase: PM3016_5940; 5'-nucleotidase / UDP-sugar diphosphatase: PM3016_6937.
Step 3: From the substrate of step 1: AMP <=> Adenosine. AMP + H2O <=> Adenosine + Orthophosphate (R00183, EC 3.1.3.5). Catalysed by 2',3'-cyclic-nucleotide 2'-phosphodiesterase / 3'-nucleotidase / 5'-nucleotidase: PM3016_5940; 5'-nucleotidase / UDP-sugar diphosphatase: PM3016_6937.
Step 4: Adenosine <=> Inosine. Adenosine + H2O <=> Inosine + Ammonia (R01560, EC 3.5.4.4). Catalysed by purine-nucleoside/S-methyl-5'-thioadenosine phosphorylase / adenosine deaminase: PM3016_5497.
Step 5: Inosine <=> Hypoxanthine. Inosine + Orthophosphate <=> Hypoxanthine + alpha-D-Ribose 1-phosphate (R01863, EC 2.4.2.1). Catalysed by purine-nucleoside phosphorylase: PM3016_2950, PM3016_2951; purine-nucleoside/S-methyl-5'-thioadenosine phosphorylase / adenosine deaminase: PM3016_5497; purine/pyrimidine-nucleoside phosphorylase: PM3016_580.
Step 6: Hypoxanthine <=> Xanthine. Hypoxanthine + NAD+ + H2O <=> Xanthine + NADH + H+ (R01768, EC 1.17.1.4). Catalysed by xanthine dehydrogenase FAD-binding subunit: PM3016_3445.
Step 7: Xanthine <=> Urate. Xanthine + NAD+ + H2O <=> Urate + NADH + H+ (R02103, EC 1.17.1.4). Catalysed by xanthine dehydrogenase FAD-binding subunit: PM3016_3445.

UDP-MurNAc biosynthesis, Fru-6P => UDP-MurNAc (module M00995, partly present):
Step 1: D-Fructose 6-phosphate <=> D-Glucosamine 6-phosphate. L-Glutamine + D-Fructose 6-phosphate <=> L-Glutamate + D-Glucosamine 6-phosphate (R00768, EC 2.6.1.16). Catalysed by glutamine---fructose-6-phosphate transaminase (isomerizing): PM3016_2057, PM3016_7014.
Step 2: D-Glucosamine 6-phosphate <=> alpha-D-Glucosamine 1-phosphate. Reaction R02060. No gene is listed for this step.
Step 3: alpha-D-Glucosamine 1-phosphate <=> N-Acetyl-alpha-D-glucosamine 1-phosphate. Acetyl-CoA + alpha-D-Glucosamine 1-phosphate <=> CoA + N-Acetyl-alpha-D-glucosamine 1-phosphate (R05332, EC 2.3.1.157). Catalysed by bifunctional UDP-N-acetylglucosamine pyrophosphorylase / glucosamine-1-phosphate N-acetyltransferase: PM3016_7143.
Step 4: N-Acetyl-alpha-D-glucosamine 1-phosphate <=> UDP-N-acetyl-alpha-D-glucosamine. UTP + N-Acetyl-alpha-D-glucosamine 1-phosphate <=> Diphosphate + UDP-N-acetyl-alpha-D-glucosamine (R00416, EC 2.7.7.23). Catalysed by bifunctional UDP-N-acetylglucosamine pyrophosphorylase / glucosamine-1-phosphate N-acetyltransferase: PM3016_7143.
Step 5: UDP-N-acetyl-alpha-D-glucosamine <=> UDP-N-acetyl-3-(1-carboxyvinyl)-D-glucosamine. Phosphoenolpyruvate + UDP-N-acetyl-alpha-D-glucosamine <=> UDP-N-acetyl-3-(1-carboxyvinyl)-D-glucosamine + Orthophosphate (R00660, EC 2.5.1.7). Catalysed by UDP-N-acetylglucosamine 1-carboxyvinyltransferase: PM3016_2819, PM3016_5505, PM3016_68, PM3016_7180.
Step 6: UDP-N-acetyl-3-(1-carboxyvinyl)-D-glucosamine <=> UDP-N-acetylmuramate. UDP-N-acetylmuramate + NAD+ <=> UDP-N-acetyl-3-(1-carboxyvinyl)-D-glucosamine + NADH + H+ (R03191, EC 1.3.1.98). Catalysed by UDP-N-acetylmuramate dehydrogenase: PM3016_5506. Alternatively: UDP-N-acetylmuramate + NADP+ <=> UDP-N-acetyl-3-(1-carboxyvinyl)-D-glucosamine + NADPH + H+ (R03192, EC 1.3.1.98). Catalysed by UDP-N-acetylmuramate dehydrogenase: PM3016_5506.

Purine degradation, xanthine => urea (module M00546, partly present):
Step 1: Xanthine <=> Urate. Reaction R02103 (PM3016_3445), as in step 7 of module M00958.
Step 2: Urate <=> 5-Hydroxyisourate. Urate + Oxygen + H2O <=> 5-Hydroxyisourate + Hydrogen peroxide (R02106, EC 1.7.3.3). Catalysed by urate oxidase / 2-oxo-4-hydroxy-4-carboxy-5-ureidoimidazoline decarboxylase: PM3016_3460.
Step 3: 5-Hydroxyisourate <=> 5-Hydroxy-2-oxo-4-ureido-2,5-dihydro-1H-imidazole-5-carboxylate. 5-Hydroxyisourate + H2O <=> 5-Hydroxy-2-oxo-4-ureido-2,5-dihydro-1H-imidazole-5-carboxylate (R06601, EC 3.5.2.17). Catalysed by 5-hydroxyisourate hydrolase: PM3016_3461.
Step 4: 5-Hydroxy-2-oxo-4-ureido-2,5-dihydro-1H-imidazole-5-carboxylate <=> (S)-Allantoin. 5-Hydroxy-2-oxo-4-ureido-2,5-dihydro-1H-imidazole-5-carboxylate <=> (S)-Allantoin + CO2 (R06604, EC 4.1.1.97). Catalysed by 2-oxo-4-hydroxy-4-carboxy-5-ureidoimidazoline decarboxylase: PM3016_3459; urate oxidase / 2-oxo-4-hydroxy-4-carboxy-5-ureidoimidazoline decarboxylase: PM3016_3460.
Step 5: (S)-Allantoin <=> Allantoate. (S)-Allantoin + H2O <=> Allantoate (R02425, EC 3.5.2.5). Catalysed by allantoinase: PM3016_3462.
Step 6: Allantoate <=> Urea. Reaction R02422. No gene is listed for this step.

Semi-phosphorylative Entner-Doudoroff pathway, gluconate => glycerate-3P (module M00308, partly present):
Step 1: D-Gluconic acid <=> 2-Dehydro-3-deoxy-D-gluconate. Reaction R01538. No gene is listed for this step.
Step 2: 2-Dehydro-3-deoxy-D-gluconate <=> 2-Dehydro-3-deoxy-6-phospho-D-gluconate. ATP + 2-Dehydro-3-deoxy-D-gluconate <=> ADP + 2-Dehydro-3-deoxy-6-phospho-D-gluconate (R01541, EC 2.7.1.45). Catalysed by 2-dehydro-3-deoxygluconokinase: PM3016_505.
Step 3: 2-Dehydro-3-deoxy-6-phospho-D-gluconate <=> D-Glyceraldehyde 3-phosphate + Pyruvate (R05605, EC 4.1.2.14). Catalysed by 2-dehydro-3-deoxyphosphogluconate aldolase / (4S)-4-hydroxy-2-oxoglutarate aldolase: PM3016_1837, PM3016_4183, PM3016_506.
Step 4: D-Glyceraldehyde 3-phosphate <=> 3-Phospho-D-glyceroyl phosphate. Reaction R01061 (PM3016_197, PM3016_2321, PM3016_2702), as in step 6 of module M00001. Alternatively: Reaction R01063 (PM3016_2702), as in step 6 of module M00001.
Step 5: 3-Phospho-D-glyceroyl phosphate <=> 3-Phospho-D-glycerate. Reaction R01512 (PM3016_198), as in step 7 of module M00001.

Pyrimidine deoxyribonucleotide biosynthesis, UDP => dTTP (module M00938, partly present):
Step 1: UDP <=> dUDP. Reaction R02018 (PM3016_1991, PM3016_6461, PM3016_6464), as in step 7 of module M00053.
Step 2: dUDP <=> dUTP. Reaction R02331 (PM3016_2820, PM3016_3027), as in step 8 of module M00053.
Step 3: dUTP <=> dUMP. Reaction R02100. No gene is listed for this step.
Step 4: dUMP <=> dTMP. dUMP + 5,10-Methylenetetrahydrofolate <=> Dihydrofolate + dTMP (R02101, EC 2.1.1.45). Catalysed by thymidylate synthase: PM3016_848.
Step 5: dTMP <=> dTDP. ATP + dTMP <=> ADP + dTDP (R02094, EC 2.7.4.9). Catalysed by dTMP kinase: PM3016_7165.
Step 6: dTDP <=> dTTP. ATP + dTDP <=> ADP + dTTP (R02093, EC 2.7.4.6). Catalysed by nucleoside-diphosphate kinase: PM3016_2820, PM3016_3027.

Guanine ribonucleotide biosynthesis, IMP => GDP,GTP (module M00050, partly present):
Step 1: IMP <=> Xanthosine 5'-phosphate. Reaction R01130. No gene is listed for this step.
